One subsystem of Lactobacillus plantarum strain P73 (Tjmoutinho/Lactobacillus), a genome-scale metabolic model of Lactiplantibacillus plantarum: 3 reactions and 1 gene.
The model file names no subsystems; reactions are grouped by the subsystem or pathway that their identifiers have in BiGG, VMH, KEGG or MetaCyc, so a group may be only a fragment of its pathway.

1. L-Isoleucine:2-oxoglutarate aminotransferase, EC 2.6.1.42
   2-Oxoglutarate + L-Isoleucine ⇌ L-Glutamate + 3MOP  (cytosol)
   Genes: 1590_._334_._peg_._1383

2. L-Valine:2-oxoglutarate aminotransferase, EC 2.6.1.42, 2.6.1.6
   2-Oxoglutarate + L-Valine ⇌ L-Glutamate + 3-Methyl-2-oxobutanoate  (cytosol)
   Genes: 1590_._334_._peg_._1383

3. L-Leucine:2-oxoglutarate aminotransferase, EC 2.6.1.42, 2.6.1.6, 2.6.1.67
   2-Oxoglutarate + L-Leucine ⇌ L-Glutamate + 4MOP  (cytosol)
   Genes: 1590_._334_._peg_._1383

Subsystem: Valine, leucine and isoleucine degradation